One subsystem of SRR9275396.asm1 (Gibbons-Lab/2021_microbiome_course_data), a genome-scale metabolic model of an organism or community that the file does not name: 10 reactions and 9 genes.
The model file names no subsystems; reactions are grouped by the subsystem or pathway that their identifiers have in BiGG, VMH, KEGG or MetaCyc, so a group may be only a fragment of its pathway.

1. Agmatine deaminase, EC 3.5.3.12
   Agmatine + H2O => N-Carbamoylputrescine + Ammonium  (cytosol)
   Genes: k141_142_21

2. N-carbamoylputrescine amidohydrolase
   N-Carbamoylputrescine + 2 H2O + H+ => Bicarbonate + Ammonium + Putrescine  (cytosol)
   Genes: k141_142_20

3. Allantoinase, EC 3.5.2.5
   Allantoin + H2O => Allantoate + H+  (cytosol)
   Genes: k141_93_112

4. Glycine cleavage system, cytosol, EC 1.4.4.2, 1.8.1.4, 2.1.2.10
   CO2 + 5,10-Methylenetetrahydrofolate + NADH + Ammonium => Glycine + NAD+ + 5,6,7,8-Tetrahydrofolate  (cytosol)
   Genes: k141_110_58

5. NADH:flavorubredoxin oxidoreductase, EC 1.7.1.14
   H+ + NADH + 2 Nitric oxide => H2O + Nitrous oxide + NAD+  (cytosol)
   Genes: k141_125_11 or (k141_125_11 and k141_83_97)

6. Nitrous oxide reductase (nadh), EC 1.7.99.6
   H+ + Nitrous oxide + NADH => H2O + Nitrogen + NAD+  (cytosol)
   Genes: k141_49_28

7. Nitrite Reductase (NADPH), EC 1.7.1.4
   5 H+ + 3 NADPH + Nitrite => 2 H2O + 3 NADP+ + Ammonium  (cytosol)
   Genes: k141_83_97

8. Ureidoglycolate hydrolase, EC 3.5.1.116, 3.5.3.19
   H2O + 2 H+ + (-)-Ureidoglycolate => CO2 + Glyoxylate + 2 Ammonium  (cytosol)

9. Glutamate dehydrogenase (NAD), EC 1.4.1.2, 1.4.1.3, 1.4.1.4
   L-Glutamate + H2O + NAD+ <=> 2-Oxoglutarate + 2 H+ + NADH + Ammonia  (cytosol)
   Genes: k141_10_19

10. L-glutamate ferredoxin oxidoreductase, EC 1.4.7.1
   2-Oxoglutarate + 2 Reduced ferredoxin + L-Glutamine + 2 H+ => 2 Oxidized ferredoxin + 2 L-Glutamate  (cytosol)
   Genes: k141_90_171

Genes: k141_142_21, k141_93_112, k141_142_20, k141_10_19, k141_90_171, k141_110_58, k141_49_28, k141_125_11, k141_83_97

Subsystem: Nitrogen metabolism